Valine, leucine, and isoleucine metabolism in Escherichia coli KTE233
Subsystem of AGORA2 Escherichia coli KTE233, a genome-scale metabolic model of Escherichia coli KTE233, version 2.01. It holds 32 reactions and 38 genes.

reaction | equation | compartment | EC | gene rule | PMID
acyl-CoA dehydrogenase (Isobutiryl-CoA) | 2 isobutyryl-CoA(4-) + O2 => 2 2-Methylprop-2-enoyl-CoA + 2 H2O | cytosol | 1.3.8.1 | A191_RS09330 | -
(2S)-alpha-Leucine 2,3-aminomutase | L-leucine <=> (3R)-beta-Leucine | cytosol | - | A191_RS21415 | -
dihydroxy-acid dehydratase (2,3-dihydroxy-3-methylbutanoate) | (R)-2,3-Dihydroxy-3-methylbutanoate => 3-methyl-2-oxobutanoate + H2O | cytosol | 4.2.1.9 | 1181777.3.1891.peg | -
3-methyl-2-oxobutanoate synthase | 3-Carboxy-3-hydroxy-4-methylpentanoate + CoA + H+ <=> 3-methyl-2-oxobutanoate + Acetyl-CoA + H2O | cytosol | 2.3.3.13, 4.1.3.12 | 1181777.3.2658.peg | -
Valine Transaminase | 2-Oxoglutarate + L-valine <=> 3-methyl-2-oxobutanoate + L-glutamate | cytosol | 2.6.1.42, 2.6.1.6 | 1181777.3.1890_18.peg | -
Valine-pyruvate aminotransferase, reversible | Pyruvate + L-valine <=> 3-methyl-2-oxobutanoate + L-alanine | cytosol | 2.6.1.66 | 1181777.3.1682.peg | -
Isoleucine Transaminase | 2-Oxoglutarate + L-isoleucine <=> 3-methyl-2-oxopentanoate + L-glutamate | cytosol | 2.6.1.42 | 1181777.3.1890_18.peg | -
2-oxoisovalerate dehydrogenase (acylating; 3-methyl-2-oxopentanoate) | 3-methyl-2-oxopentanoate + CoA + NAD+ => 2-methylbutanoyl-CoA(4-) + CO2 + NADH | cytosol | 1.2.1.25 | - | -
(S)-2-methylbutanoyl-CoA:oxygen 2,3-oxidoreductase | 2 2-methylbutanoyl-CoA(4-) + O2 => 2 2-methylcrotonoyl-CoA(4-) + 2 H2O | cytosol | 1.3.8.1 | A191_RS09330 | -
Leucine Transaminase | 2-Oxoglutarate + L-leucine <=> 4-methyl-2-oxopentanoate + L-glutamate | cytosol | 2.6.1.42, 2.6.1.6, 2.6.1.67 | 1181777.3.1890_18.peg | -
2-oxoisovalerate dehydrogenase (acylating; 4-methyl-2-oxopentaoate) | 4-methyl-2-oxopentanoate + CoA + NAD+ <=> CO2 + Isovaleryl-CoA + NADH | cytosol | 1.2.1.25 | - | -
3 hydroxyisobutyrate dehydrogenase | 3-hydroxy-2-methylpropanoate + NAD+ => 2-methyl-3-oxopropanoate + H+ + NADH | cytosol | 1.1.1.31 | A191_RS13415 or A191_RS21070 | -
(2R,3S)-3-methylmalate:NAD+ oxidoreductase | D-erythro-3-Methylmalate + NAD+ => 2-Oxobutanoate + CO2 + NADH | cytosol | - | 1181777.3.2657.peg | -
(S)-2-Aceto-2-hydroxybutanoate pyruvate-lyase (carboxylating) | 2-Oxobutanoate + Hydroxy ethyl Thiamin diphosphate <=> (S)-2-Aceto-2-hydroxybutanoate + Thiamine diphosphate | cytosol | 2.2.1.6 | 1181777.3.1790_7.peg or 1181777.3.1791_6.peg or 1181777.3.1888_6.peg or 1181777.3.1889_7.peg or 1181777.3.2662_6.peg or 1181777.3.2663_7.peg | -
(S)-2-Aceto-2-hydroxybutanoate isomerase | (S)-2-Aceto-2-hydroxybutanoate <=> (R)-3-Hydroxy-3-methyl-2-oxopentanoate | cytosol | 1.1.1.86, 5.4.99.3 | (WP_001547946.1 or A191_RS13770) or (A191_RS13770 or WP_001547946.1) | -
(R)-2,3-Dihydroxy-3-methylpentanoate:NADP+ oxidoreductase | (R)-2,3-Dihydroxy-3-methylpentanoate + NADP+ <=> (R)-3-Hydroxy-3-methyl-2-oxopentanoate + H+ + NADPH | cytosol | 1.1.1.86 | (A191_RS13770 or WP_001547946.1) or (WP_001547946.1 or A191_RS13770) | -
ketol-acid reductoisomerase (2-Acetolactate) | (S)-2-Aceto-2-hydroxybutanoate + H+ + NADPH <=> (R)-2,3-Dihydroxy-3-methylpentanoate + NADP+ | cytosol | 1.1.1.86 | 1181777.3.1894.peg | -
Dihydroxy-acid dehydratase (2,3-dihydroxy-3-methylpentanoate) | (R)-2,3-Dihydroxy-3-methylpentanoate => 3-methyl-2-oxopentanoate + H2O | cytosol | 4.2.1.9 | 1181777.3.1891.peg | -
pyruvatethiamin diphosphate acetaldehydetransferase | H+ + Pyruvate + Thiamine diphosphate => CO2 + Hydroxy ethyl Thiamin diphosphate | cytosol | 2.2.1.6 | ((A191_RS14285 or A191_RS10160 or A191_RS13800) and (A191_RS14290 or WP_001355663.1 or A191_RS10155 or A191_RS13795)) or (WP_000003820.1 or A191_RS09990) or WP_000168461.1 | -
2-Acetolactate pyruvate-lyase (carboxylating) | (S)-2-Acetolactate + Thiamine diphosphate <=> Hydroxy ethyl Thiamin diphosphate + Pyruvate | cytosol | 2.2.1.6 | 1181777.3.1790_7.peg or 1181777.3.1791_6.peg or 1181777.3.1888_6.peg or 1181777.3.1889_7.peg or 1181777.3.2662_6.peg or 1181777.3.2663_7.peg | -
acetolactate synthase | H+ + 2 Pyruvate => (S)-2-Acetolactate + CO2 | cytosol | 2.2.1.6 | WP_000168461.1 | -
(S)-2-Acetolactate isomerase | (S)-2-Acetolactate <=> 2-Oxo-3-hydroxyisovalerate | cytosol | 5.4.99.3, 1.1.1.86 | 1181777.3.1894.peg | -
ketol-acid reductoisomerase (2,3-dihydroxy-3-methylbutanoate) | (R)-2,3-Dihydroxy-3-methylbutanoate + NADP+ <=> 2-Oxo-3-hydroxyisovalerate + H+ + NADPH | cytosol | 1.1.1.86 | 1181777.3.1894.peg | -
ketol-acid reductoisomerase (2,3-dihydroxy-3-methylbutanoate) | (R)-2,3-Dihydroxy-3-methylbutanoate + NADP+ <=> (S)-2-Acetolactate + H+ + NADPH | cytosol | 1.1.1.86 | 1181777.3.1894.peg | -
Lipoamide synthase | S-Acetyldihydrolipoamide + Thiamine diphosphate => Hydroxy ethyl Thiamin diphosphate + lipoamide | cytosol | 1.2.4.1 | A191_RS09990 or WP_000003820.1 | -
3-isopropylmalate dehydrogenase (EC 1.1.1.85) | 3-Carboxy-2-hydroxy-4-methylpentanoate + NAD+ <=> 3-Carboxy-4-methyl-2-oxopentanoate + H+ + NADH | cytosol | 1.1.1.85 | 1181777.3.2657.peg | -
2-Oxo-4-methyl-3-carboxypentanoate decarboxylation | 3-Carboxy-4-methyl-2-oxopentanoate + H+ => 4-methyl-2-oxopentanoate + CO2 | cytosol | 1.1.1.85 | - | -
3-isopropylmalate dehydratase | 3-Carboxy-2-hydroxy-4-methylpentanoate <=> 2-Isopropylmaleate + H2O | cytosol | 4.2.1.33 | 1181777.3.2655_16.peg or 1181777.3.2656_15.peg | -
2-isopropylmalate hydratase | 2-Isopropylmaleate + H2O <=> 3-Carboxy-3-hydroxy-4-methylpentanoate | cytosol | 4.2.1.33 | 1181777.3.2655_16.peg or 1181777.3.2656_15.peg | -
2-Methylacetyl-CoA thiolase | 2-methylacetoacetyl-CoA(4-) + CoA => Acetyl-CoA + Propanoyl-CoA | cytosol | 2.3.1.16 | WP_000438729.1 or WP_000531942.1 or A191_RS21630 or A191_RS21065 or A191_RS13420 | -
Methylmalonyl Coenzyme A Decarboxylase | H+ + (S)-methylmalonyl-CoA(5-) => CO2 + Propanoyl-CoA | cytosol | 4.1.1.9 | A191_RS18215 or WP_000122063.1 | -
(2R,3S)-2-methylmalyl-CoA hydro-lyase (2-methylfumaryl-CoA-forming) | L-erythro-3-Methylmalyl-CoA <=> H2O + H+ + Mesaconyl-CoA | cytosol | - | WP_001548045.1 or A191_RS13415 or A191_RS21070 | -

Genes: A191_RS13770, WP_001547946.1, 1181777.3.2658.peg, 1181777.3.1790_7.peg, 1181777.3.1791_6.peg, 1181777.3.1888_6.peg, 1181777.3.1889_7.peg, 1181777.3.2662_6.peg, 1181777.3.2663_7.peg, WP_000168461.1, A191_RS14285, A191_RS10160, A191_RS13800, A191_RS14290, WP_001355663.1, A191_RS10155, A191_RS13795, WP_000003820.1, A191_RS09990, A191_RS09330, 1181777.3.1894.peg, A191_RS21415, 1181777.3.1891.peg, A191_RS13415, A191_RS21070, 1181777.3.1890_18.peg, 1181777.3.2657.peg, 1181777.3.2655_16.peg, 1181777.3.2656_15.peg, WP_000438729.1, WP_000531942.1, A191_RS21630, A191_RS21065, A191_RS13420, A191_RS18215, WP_000122063.1, WP_001548045.1, 1181777.3.1682.peg